Vitamin A metabolism in Escherichia coli KTE219
Subsystem of AGORA2 Escherichia coli KTE219, a genome-scale metabolic model of Escherichia coli KTE219, version 2.01. It holds 4 reactions and 14 genes.

- Nicotinamide adenine dinucleotide + All-trans-Retinol <-> proton + Nicotinamide adenine dinucleotide - reduced + All-trans-Retinal in the cytosol. Retinol Dehydrogenase (All-Trans) (EC 1.1.1.1, 1.1.1.105), encoded by WP_001058819.1 or WP_000135343.1 or WP_001538461.1 or A17C_RS18315 or A17C_RS02215 or A17C_RS21155 or A17C_RS06345 or WP_001350789.1 or A17C_RS22650 or A17C_RS17100.
- All-trans-Retinol <-> 11-cis-retinol in the cytosol. Retinol Isomerase (11-Cis) (EC 5.2.1.7), encoded by WP_001216325.1.
- Palmitoyl-CoA (n-C16:0CoA) + 11-cis-retinol <-> 11-Cis-Retinyl-Palmitate + Coenzyme A in the cytosol. Long-Chain-Alcohol O-Fatty-Acyltransferase (EC 2.3.1.75, 2.3.1.76, 2.3.1.135), encoded by WP_000086709.1 or WP_000584519.1 or A17C_RS13105.
- Acyl coenzyme A + All-trans-Retinol <-> Retinyl Ester + Coenzyme A + proton in the cytosol. Acyl-CoA:retinol O-acyltransferase, encoded by A17C_RS13105 or WP_000584519.1 or WP_000086709.1.